Murein Biosynthesis in Pantoea dispersa
Subsystem of Pantoea.dispersa_6_model (LanCong07/maize), a genome-scale metabolic model of Pantoea dispersa. It holds 6 reactions and 1 gene.
The model file names no subsystems; reactions are grouped by the subsystem or pathway that their identifiers have in BiGG, VMH, KEGG or MetaCyc, so a group may be only a fragment of its pathway.

1. Murein L,D-carboxypeptidase (murein4p3p) (periplasm), EC 3.4.17.13
   H2O + Two linked disacharide tetrapeptide and tripeptide murein units (uncrosslinked, middle of chain) => D-Alanine + Two linked disacharide tripeptide murein units (uncrosslinked, middle of chain)  (periplasm)

2. Murein polymerizing transglycosylase
   2 Undecaprenyl-diphospho-N-acetylmuramoyl-(N-acetylglucosamine)-L-ala-D-glu-meso-2,6-diaminopimeloyl-D-ala-D-ala [cytosol] => 2 H+ [cytosol] + Two linked disacharide pentapeptide murein units (uncrosslinked, middle of chain) [periplasm] + 2 Undecaprenyl diphosphate [cytosol]
   Genes: bin1_fa_5

3. Murein crosslinking transpeptidase 1A:(A2pm->D-ala) (periplasm)
   Two linked disacharide pentapeptide murein units (uncrosslinked, middle of chain) => D-Alanine + Two disacharide linked murein units, pentapeptide crosslinked tetrapeptide (A2pm->D-ala) (middle of chain)  (periplasm)
   Genes: bin1_fa_5

4. Murein L,D-carboxypeptidase (murein5px4p) (periplasm), EC 3.4.17.13
   H2O + Two disacharide linked murein units, pentapeptide crosslinked tetrapeptide (A2pm->D-ala) (middle of chain) => D-Alanyl-D-alanine + Two disacharide linked murein units, tripeptide crosslinked tetrapeptide (A2pm->D-ala) (middle of chain)  (periplasm)

5. Murein crosslinking transpeptidase 1B:(A2pm->A2pm) (periplasm)
   Two linked disacharide pentapeptide murein units (uncrosslinked, middle of chain) => D-Alanyl-D-alanine + Two disacharide linked murein units, pentapeptide corsslinked tripeptide (A2pm->A2pm) (middle of chain)  (periplasm)
   Genes: bin1_fa_5

6. Murein L,D-carboxypeptidase (murein5px3p) (periplasm), EC 3.4.17.13
   H2O + Two disacharide linked murein units, pentapeptide corsslinked tripeptide (A2pm->A2pm) (middle of chain) => D-Alanyl-D-alanine + Two disacharide linked murein units, tripeptide crosslinked tripeptide (A2pm->A2pm) (middle of chain)  (periplasm)